Threonine and Lysine Metabolism in Collinsella massiliensis GD3
Subsystem of EMBL GEMs Collinsella massiliensis GD3, a genome-scale metabolic model of Collinsella massiliensis GD3. It holds 9 reactions and 7 genes.
The model file names no subsystems; reactions are grouped by the subsystem or pathway that their identifiers have in BiGG, VMH, KEGG or MetaCyc, so a group may be only a fragment of its pathway.

reaction | equation | compartment | EC | gene rule | PMID
ASPK: Aspartate kinase | L-Aspartate + ATP ⇌ 4-Phospho-L-aspartate + ADP | cytosol | 2.7.2.4 | WP_019239313.1 | -
ASAD: Aspartate-semialdehyde dehydrogenase | L-Aspartate 4-semialdehyde + NADP+ + Phosphate ⇌ 4-Phospho-L-aspartate + H+ + NADPH | cytosol | 1.2.1.11 | WP_019239312.1 | -
ATHRDHr: L-allo-threonine dehydrogenase | L-Allo-threonine + NADP+ ⇌ L-2-Amino-3-oxobutanoate + H+ + NADPH | cytosol | 1.1.1.381 | - | -
HSDy: Homoserine dehydrogenase (NADPH) | L-Homoserine + NADP+ ⇌ L-Aspartate 4-semialdehyde + H+ + NADPH | cytosol | 1.1.1.3 | WP_019238966.1 | -
HSK: Homoserine kinase | ATP + L-Homoserine → ADP + H+ + O-Phospho-L-homoserine | cytosol | 2.7.1.39 | WP_019239315.1 | -
THRS: Threonine synthase | H2O + O-Phospho-L-homoserine → Phosphate + L-Threonine | cytosol | 4.2.3.1 | WP_019247015.1 | -
SDPDS: Succinyl-diaminopimelate desuccinylase | H2O + N-Succinyl-LL-2,6-diaminoheptanedioate → LL-2,6-Diaminoheptanedioate + Succinate | cytosol | 3.5.1.18 | WP_019238300.1 | -
SDPTA: Succinyldiaminopimelate transaminase | 2-Oxoglutarate + N-Succinyl-LL-2,6-diaminoheptanedioate ⇌ L-Glutamate + N-Succinyl-2-L-amino-6-oxoheptanedioate | cytosol | 2.6.1.17 | WP_019247111.1 | -
THDPS: Tetrahydrodipicolinate succinylase | H2O + Succinyl-CoA + 2,3,4,5-Tetrahydrodipicolinate → CoA + N-Succinyl-2-L-amino-6-oxoheptanedioate | cytosol | 2.3.1.117 | - | -